One subsystem of KBase model GCF_000063505.1, a genome-scale metabolic model of Synechococcus sp. WH 7803: 11 reactions and 12 genes.
The model file names no subsystems; reactions are grouped by the subsystem or pathway that their identifiers have in BiGG, VMH, KEGG or MetaCyc, so a group may be only a fragment of its pathway.

1. L-Alanine:glyoxylate aminotransferase, EC 2.6.1.44
   L-Alanine + Glyoxalate ⇌ Pyruvate + Glycine  (cytosol)
   Genes: SYNWH7803_RS06595

2. L-Alanine:NAD+ oxidoreductase (deaminating), EC 1.4.1.1
   H2O + NAD + L-Alanine ⇌ NADH + NH3 + Pyruvate + H+  (cytosol)
   Genes: SYNWH7803_RS09925

3. L-Aspartic acid:oxygen oxidoreductase (deaminating), EC 1.4.3.16, 1.4.3.2
   H2O + O2 + L-Aspartate → NH3 + H2O2 + Oxaloacetate  (cytosol)
   Genes: SYNWH7803_RS10890

4. L-Aspartate:2-oxoglutarate aminotransferase, EC 2.6.1.1
   2-Oxoglutarate + L-Aspartate ⇌ L-Glutamate + Oxaloacetate  (cytosol)
   Genes: SYNWH7803_RS07265 and SYNWH7803_RS09320

5. L-glutamine:D-fructose-6-phosphate isomerase (deaminating), EC 2.6.1.16
   L-Glutamine + D-fructose-6-phosphate ⇌ L-Glutamate + D-Glucosamine phosphate  (cytosol)
   Genes: SYNWH7803_RS00960

6. L-Glutamate:ammonia ligase (ADP-forming), EC 6.3.1.2
   ATP + NH3 + L-Glutamate → ADP + Phosphate + L-Glutamine + H+  (cytosol)
   Genes: SYNWH7803_RS07195 or SYNWH7803_RS06605

7. L-Glutamine amidohydrolase, EC 3.5.1.2, 3.5.1.38, 6.3.5.4
   H2O + L-Glutamine → NH3 + L-Glutamate  (cytosol)
   Genes: SYNWH7803_RS09920

8. L-aspartate:L-glutamine amido-ligase (AMP-forming), EC 6.3.5.4
   H2O + ATP + L-Aspartate + L-Glutamine → PPi + AMP + L-Glutamate + 2 H+ + L-Asparagine  (cytosol)

9. L-Asparagine amidohydrolase, EC 3.5.1.1, 3.5.1.38
   H2O + L-Asparagine → NH3 + L-Aspartate  (cytosol)
   Genes: SYNWH7803_RS11540

10. L-Citrulline:L-aspartate ligase (AMP-forming), EC 6.3.4.5
   ATP + L-Aspartate + Citrulline ⇌ PPi + AMP + 2 H+ + L-Argininosuccinate  (cytosol)
   Genes: SYNWH7803_RS12470

11. 2-(Nomega-L-arginino)succinate arginine-lyase (fumarate-forming), EC 4.3.2.1
   L-Argininosuccinate ⇌ L-Arginine + Fumarate  (cytosol)
   Genes: SYNWH7803_RS00080

Genes: SYNWH7803_RS10890, SYNWH7803_RS00080, SYNWH7803_RS06595, SYNWH7803_RS00960, SYNWH7803_RS07195, SYNWH7803_RS06605, SYNWH7803_RS09920, SYNWH7803_RS09925, SYNWH7803_RS07265, SYNWH7803_RS09320, SYNWH7803_RS12470, SYNWH7803_RS11540

Subsystem: Alanine, aspartate and glutamate metabolism